# Peroxisome - Salmonella enterica subsp. enterica serovar Enteritidis EC20090135
KEGG pathway sena04146
Organism: Salmonella enterica subsp. enterica serovar Enteritidis EC20090135 (Prokaryotes > Bacteria > Enterobacteria > Salmonella)
The steps and any description are KEGG's general ones. This genome's genes are matched to them by orthology.
Class: Cellular Processes > Transport and catabolism

Peroxisomes are essential organelles that play a key role in redox signalling and lipid homeostasis. They contribute to many crucial metabolic processes such as fatty acid oxidation, biosynthesis of ether lipids and free radical detoxification. The biogenesis of peroxisomes starts with the early peroxins PEX3, PEX16 and PEX19 and proceeds via several steps. The import of membrane proteins into peroxisomes needs PEX19 for recognition, targeting and insertion via docking at PEX3. Matrix proteins in the cytosol are recognized by peroxisomal targeting signals (PTS) and transported to the docking complex at the peroxisomal membrane. Peroxisomes' deficiencies lead to severe and often fatal inherited peroxisomal disorders (PD). PDs are usually classified in two groups. The first group is disorders of peroxisome biogenesis which include Zellweger syndrome, and the second group is single peroxisomal enzyme deficiencies.

## Genes
* AU38_06265: long-chain fatty acid--CoA ligase [K01897; EC 6.2.1.3]
* nudC (AU38_20450): NADH pyrophosphatase [K03426; EC 3.6.1.22]
* AU38_09380: isocitrate dehydrogenase [K00031; EC 1.1.1.42]
* katE (AU38_08930): catalase HPII [K03781; EC 1.11.1.6]
* AU38_05930: superoxide dismutase [K04565; EC 1.15.1.1]
* AU38_08320: superoxide dismutase [K04565; EC 1.15.1.1]
* AU38_08365: superoxide dismutase [K04564; EC 1.15.1.1]
* AU38_19875: superoxide dismutase [K04564; EC 1.15.1.1]
